One subsystem of finalModels (diCenzo-GC/S_meliloti_pSymA_swapping), a genome-scale metabolic model of an organism or community that the file does not name: 6 reactions and 11 genes.
The model file names no subsystems; reactions are grouped by the subsystem or pathway that their identifiers have in BiGG, VMH, KEGG or MetaCyc, so a group may be only a fragment of its pathway.

1. 5-Oxoproline amidohydrolase (ATP-hydrolysing), EC 3.5.2.9
   2 H2O + ATP + 5-Oxoproline => H+ + Phosphate + ADP + L-Glutamate  (cytosol)
   Genes: Annotated_BL225C.CDS.13350

2. glutathione hydralase (periplasmic), EC 2.3.2.2, 3.4.19.13
   GSH + H2O <=> L-Glutamate + Cys-Gly  (cytosol)
   Genes: Annotated_BL225C.CDS.13445

3. L-Glutamate:L-cysteine gamma-ligase (ADP-forming), EC 6.3.2.2
   ATP + L-Glutamate + L-Cysteine => H+ + Phosphate + ADP + gamma-Glutamylcysteine  (cytosol)
   Genes: Annotated_BL225C.CDS.7528

4. gamma-L-Glutamyl-L-cysteine:glycine ligase (ADP-forming), EC 6.3.2.3
   ATP + Glycine + gamma-Glutamylcysteine => GSH + H+ + Phosphate + ADP  (cytosol)
   Genes: Annotated_BL225C.CDS.10579

5. glutathione:NADP+ oxidoreductase, EC 1.6.4.2, 1.8.1.7
   NADP + 2 GSH <=> NADPH + Oxidized glutathione + H+  (cytosol)
   Genes: Annotated_BL225C.CDS.8739

6. membrane alanyl aminopeptidase, EC 3.4.11.1, 3.4.11.2, 3.4.11.23
   H2O + Cys-Gly <=> L-Cysteine + Glycine  (cytosol)
   Genes: Annotated_BL225C.CDS.10393 or Annotated_BL225C.CDS.11821 or Annotated_BL225C.CDS.7789 or (Annotated_BL225C.CDS.12275 or Annotated_BL225C.CDS.8614) or Annotated_BL225C.CDS.7920

Genes: Annotated_BL225C.CDS.13350, Annotated_BL225C.CDS.8739, Annotated_BL225C.CDS.13445, Annotated_BL225C.CDS.10579, Annotated_BL225C.CDS.7528, Annotated_BL225C.CDS.10393, Annotated_BL225C.CDS.11821, Annotated_BL225C.CDS.7789, Annotated_BL225C.CDS.12275, Annotated_BL225C.CDS.8614, Annotated_BL225C.CDS.7920

Subsystem: Glutathione metabolism